One subsystem of Path2Models BMID000000142541, a genome-scale metabolic model of Blattabacterium sp. (Blatta orientalis) str. Tarazona: 35 reactions and 26 genes.
The model assigns no subsystems; reactions are grouped by the KEGG pathway of their KEGG reaction, so a group may be only a fragment of its pathway. Arrows are two-way because the pipeline did not curate directions.

reaction | equation | compartment | EC | gene rule | PMID
ATP:UMP phosphotransferase | UDP + ADP ⇌ ATP + UMP(2-) | intracellular | 2.7.4.14, 2.7.4.22, 2.7.4.25, 2.7.4.4 | BLBBOR_122 or BLBBOR_060 | -
Uridine 5'-monophosphate phosphohydrolase | H2O + UMP(2-) ⇌ uridine + phosphate | intracellular | 3.1.3.1, 3.1.3.2, 3.1.3.25, 3.1.3.31, 3.1.3.5, 3.1.4.16 | BLBBOR_487 | -
orotidine-5'-phosphate carboxy-lyase (UMP-forming) | H(+) + orotidine 5'-phosphate(3-) ⇌ CO(2) + UMP(2-) | intracellular | 4.1.1.23 | BLBBOR_509 | -
Uridine triphosphate pyrophosphohydrolase | H(+) + diphosphate(3-) + UMP(2-) ⇌ UTP (3-) + H2O | intracellular | 3.1.3.31, 3.1.4.1, 3.6.1.19, 3.6.1.23, 3.6.1.8, 3.6.1.9 | BLBBOR_035 | -
UTP:RNA uridylyltransferase | diphosphate(3-) + A 3'-phosphopolynucleotide ⇌ UTP (3-) + A 3'-phosphopolynucleotide | intracellular | 2.7.7.48, 2.7.7.52, 2.7.7.6 | BLBBOR_183 or BLBBOR_184 or BLBBOR_266 | -
polyribonucleotide:phosphate uridylyltransferase | UDP + A 3'-phosphopolynucleotide ⇌ A 3'-phosphopolynucleotide + phosphate | intracellular | 2.7.7.8 | BLBBOR_109 | -
CTP:RNA cytidylyltransferase (DNA-directed) | A 3'-phosphopolynucleotide + CTP(3-) ⇌ diphosphate(3-) + A 3'-phosphopolynucleotide | intracellular | 2.7.7.48, 2.7.7.6 | BLBBOR_183 or BLBBOR_184 or BLBBOR_266 | -
polyribonucleotide:phosphate cytidylyltransferase | CDP + A 3'-phosphopolynucleotide ⇌ A 3'-phosphopolynucleotide + phosphate | intracellular | 2.7.7.8 | BLBBOR_109 | -
Orotidine-5'-phosphate:diphosphate phospho-alpha-D-ribosyl-transferase | orotate + 5-phosphoribosyl diphosphate ⇌ diphosphate(3-) + orotidine 5'-phosphate(3-) | intracellular | 2.4.2.10 | BLBBOR_509 | -
Deoxycytidine triphosphate:DNA deoxynucleotidyltransferase (DNA-directed) | diphosphate(3-) + DNA ⇌ dCTP(3-) + DNA | intracellular | 2.7.7.7 | BLBBOR_050 or BLBBOR_311 or BLBBOR_327 or BLBBOR_528 or BLBBOR_586 | -
ATP:dCDP phosphotransferase | H(+) + ATP + dCDP ⇌ dCTP(3-) + ADP | intracellular | 2.7.4.6 | BLBBOR_449 | -
deoxythymidine triphosphate:DNA deoxynucleotidyltransferase (DNA-directed) | diphosphate(3-) + DNA ⇌ dTTP(3-) + DNA | intracellular | 2.7.7.7 | BLBBOR_050 or BLBBOR_311 or BLBBOR_327 or BLBBOR_528 or BLBBOR_586 | -
ATP:dTDP phosphotransferase | H(+) + dTDP + ATP ⇌ dTTP(3-) + ADP | intracellular | 2.7.4.6 | BLBBOR_449 | -
dUTP nucleotidohydrolase | H2O + dUTP(3-) ⇌ H(+) + diphosphate(3-) + dUMP | intracellular | 3.6.1.19, 3.6.1.23 | BLBBOR_p003 or BLBBOR_035 | -
dCMP aminohydrolase | H(+) + H2O + dCMP(2-) ⇌ NH4(+) + dUMP | intracellular | 3.5.4.12, 3.5.4.14 | BLBBOR_502 | -
5,10-Methylenetetrahydrofolate:dUMP C-methyltransferase | (6R)-5,10-methylenetetrahydrofolate + dUMP ⇌ dTMP + dihydrofolate(2-) | intracellular | 2.1.1.45 | BLBBOR_495 | -
Thymidylate 5'-phosphohydrolase | H2O + dTMP ⇌ thymidine + phosphate | intracellular | 3.1.3.35, 3.1.3.5 | BLBBOR_487 | -
UTP:ammonia ligase (ADP-forming) | 2 H(+) + CTP(3-) + ADP + phosphate ⇌ UTP (3-) + NH4(+) + ATP | intracellular | 6.3.4.2 | BLBBOR_223 | -
ATP:UDP phosphotransferase | H(+) + UDP + ATP ⇌ UTP (3-) + ADP | intracellular | 2.7.4.6 | BLBBOR_449 | -
UTP:L-glutamine amido-ligase (ADP-forming) | 2 H(+) + CTP(3-) + ADP + L-glutamate + phosphate ⇌ UTP (3-) + H2O + ATP + L-glutamine zwitterion | intracellular | 6.3.4.2 | BLBBOR_223 | -
hydrogen-carbonate:L-glutamine amido-ligase (ADP-forming, carbamate-phosphorylating) | H2O + 2 ATP + L-glutamine zwitterion + bicarbonate ⇌ 2 H(+) + carbamoyl phosphate(2-) + 2 ADP + L-glutamate + phosphate | intracellular | 6.3.5.5 | BLBBOR_315 or BLBBOR_316 | -
(S)-dihydroorotate:fumarate oxidoreductase | orotate + succinate(2-) ⇌ (S)-dihydroorotate + fumarate(2-) | intracellular | 1.3.98.1 | BLBBOR_510 | -
(S)-dihydroorotate:quinone oxidoreductase | orotate + a quinol ⇌ a quinone + (S)-dihydroorotate | intracellular | 1.3.5.2 | BLBBOR_510 | -
(S)-dihydroorotate:NAD+ oxidoreductase | H(+) + NADH(2-) + orotate ⇌ (S)-dihydroorotate + NAD(+) | intracellular | 1.3.1.14, 1.3.3.2, 1.3.99.11 | BLBBOR_510 | -
ATP:CDP phosphotransferase | H(+) + CDP + ATP ⇌ CTP(3-) + ADP | intracellular | 2.7.4.3, 2.7.4.6 | BLBBOR_449 | -
ATP:CMP phosphotransferase | CDP + ADP ⇌ ATP + CMP | intracellular | 2.7.4.14, 2.7.4.25, 2.7.4.3 | BLBBOR_060 | -
Cytidine-5'-monophosphate phosphohydrolase | H2O + CMP ⇌ cytidine + phosphate | intracellular | 3.1.3.1, 3.1.3.2, 3.1.3.5 | BLBBOR_487 | -
deoxyuridine:orthophosphate 2-deoxy-D-ribosyltransferase | 2'-deoxyuridine + phosphate ⇌ uracil + 2-deoxy-alpha-D-ribose 1-phosphate(2-) | intracellular | 2.4.2.1, 2.4.2.2, 2.4.2.23, 2.4.2.4 | BLBBOR_374 | -
2'-Deoxyuridine 5'-diphosphate:oxidized-thioredoxin 2'-oxidoreductase | thioredoxin + UDP ⇌ thioredoxin disulfide + H2O + dUDP | intracellular | 1.17.4.1 | BLBBOR_309 or BLBBOR_p006 | -
ATP:dUDP phosphotransferase | H(+) + ATP + dUDP ⇌ dUTP(3-) + ADP | intracellular | 2.7.4.6 | BLBBOR_449 | -
NADPH:oxidized-thioredoxin oxidoreductase | H(+) + thioredoxin disulfide + NADPH ⇌ thioredoxin + NADP(+) | intracellular | 1.6.4.5, 1.8.1.9 | BLBBOR_047 | -
2'-Deoxycytidine diphosphate:oxidized-thioredoxin 2'-oxidoreductase | thioredoxin + CDP ⇌ thioredoxin disulfide + H2O + dCDP | intracellular | 1.17.4.1 | BLBBOR_309 or BLBBOR_p006 | -
ATP:dCMP phosphotransferase | dCDP + ADP ⇌ dCMP(2-) + ATP | intracellular | 2.7.4.14, 2.7.4.25, 2.7.4.- | BLBBOR_060 | -
2'-Deoxycytidine 5'-monophosphate phosphohydrolase | H2O + dCMP(2-) ⇌ 2'-deoxycytidine + phosphate | intracellular | 3.1.3.-, 3.1.3.5 | BLBBOR_487 | -
dCDP nucleotidohydrolase | H2O + dCDP ⇌ H(+) + dCMP(2-) + phosphate | intracellular | 3.6.1.12, 3.6.1.15, 3.6.1.19, 3.6.1.6, 3.6.1.9 | BLBBOR_060 | -

Subsystem: Pyrimidine metabolism